# Cardiolipin Biosynthesis CL(i-12:0/i-20:0/a-21:0/a-25:0)[rac] (PW555994)

Organism: Mus musculus
Category: Metabolic
Propagated by homology from PW500753

## Description
Cardiolipin (CL) is an important component of the inner mitochondrial membrane where it constitutes about 20% of the total lipid composition. It is essential for the optimal function of numerous enzymes that are involved in mitochondrial energy metabolism (Wikipedia). Cardiolipin biosynthesis occurs mainly in the mitochondria, but there also exists an alternative synthesis route for CDP-diacylglycerol that takes place in the endoplasmic reticulum. This second route may supplement this pathway. All membrane-localized enzymes are coloured dark green in the image. First, dihydroxyacetone phosphate (or glycerone phosphate) from glycolysis is used by the cytosolic enzyme glycerol-3-phosphate dehydrogenase [NAD(+)] to synthesize sn-glycerol 3-phosphate. Second, the mitochondrial outer membrane enzyme glycerol-3-phosphate acyltransferase esterifies an acyl-group to the sn-1 position of sn-glycerol 3-phosphate to form 1-acyl-sn-glycerol 3-phosphate (lysophosphatidic acid or LPA). Third, the enzyme 1-acyl-sn-glycerol-3-phosphate acyltransferase converts LPA into phosphatidic acid (PA or 1,2-diacyl-sn-glycerol 3-phosphate) by esterifying an acyl-group to the sn-2 position of the glycerol backbone. PA is then transferred to the inner mitochondrial membrane to continue cardiolipin synthesis. Fourth, magnesium-dependent phosphatidate cytidylyltransferase catalyzes the conversion of PA into CDP-diacylglycerol. Fifth, CDP-diacylglycerol--glycerol-3-phosphate 3-phosphatidyltransferase synthesizes phosphatidylglycerophosphate (PGP). Sixth, phosphatidylglycerophosphatase and protein-tyrosine phosphatase dephosphorylates PGP to form phosphatidylglycerol (PG). Last, cardiolipin synthase catalyzes the synthesis of cardiolipin by transferring a phosphatidyl group from a second CDP-diacylglycerol to PG. It requires a divalent metal cation cofactor.

## Proteins
Glycerol-3-phosphate dehydrogenase [NAD(+)], cytoplasmic (Gpd1, P13707); Glycerol-3-phosphate dehydrogenase [NAD(+)], cytoplasmic (Gpd1, Q5DTS5); 1-Acyl-sn-glycerol-3-phosphate acyltransferase epsilon (Agpat5, Q9D1E8); 1-acyl-sn-glycerol-3-phosphate acyltransferase epsilon (Agpat5, Q8CGN6); Phosphatidate cytidylyltransferase 2 (Cds2, Q99L43); Phosphatidate cytidylyltransferase 2 (Cds2, Q6NSU1); CDP-diacylglycerol--glycerol-3-phosphate 3-phosphatidyltransferase, mitochondrial (Pgs1, Q8BHF7); CDP-diacylglycerol--glycerol-3-phosphate 3-phosphatidyltransferase, mitochondrial (Pgs1, Q8R4R7); Phosphatidylglycerophosphatase and protein-tyrosine phosphatase 1 (Ptpmt1, Q66GT5); Phosphatidylglycerophosphatase and protein-tyrosine phosphatase 1 (Ptpmt1, Q9D622); Glycerol-3-phosphate acyltransferase; Cardiolipin synthase

## Genes in the diagram
Gpam, Crls1

## Metabolites
CDP-DG(a-21:0/a-25:0); CDP-DG(i-12:0/i-20:0); Coenzyme A; Cytidine monophosphate; Cytidine triphosphate; Dihydroxyacetone phosphate; Glycerol 3-phosphate; Hydrogen Ion; Isododecanoyl-CoA; Isoeicosanoyl-CoA; LysoPA(i-12:0/0:0); NAD; NADH; PA(i-12:0/i-20:0); PG(16:0/16:0); PGP(i-12:0/i-20:0); Phosphate; Pyrophosphate; Water

## Reactions among these elements
1. Dihydroxyacetone phosphate + NADH => Glycerol 3-phosphate + NAD; enzyme: Glycerol-3-phosphate dehydrogenase [NAD(+)], cytoplasmic (Gpd1)
2. Isododecanoyl-CoA + Glycerol 3-phosphate => Coenzyme A + LysoPA(i-12:0/0:0); enzyme: Glycerol-3-phosphate acyltransferase
3. LysoPA(i-12:0/0:0) + Isoeicosanoyl-CoA => PA(i-12:0/i-20:0) + Coenzyme A; enzyme: 1-Acyl-sn-glycerol-3-phosphate acyltransferase epsilon
4. Cytidine triphosphate + PA(i-12:0/i-20:0) => Pyrophosphate + CDP-DG(i-12:0/i-20:0); enzyme: Phosphatidate cytidylyltransferase 2
5. CDP-DG(i-12:0/i-20:0) + Glycerol 3-phosphate => PGP(i-12:0/i-20:0) + Cytidine monophosphate; enzyme: CDP-diacylglycerol--glycerol-3-phosphate 3-phosphatidyltransferase, mitochondrial